Ethylbenzene degradation (SMP0515405)

Organism: Campylobacter gracilis RM3268
Category: Metabolite Pathway / Metabolic
Propagated by homology from SMP0246345

Description:
Ethylbenzene degradation involves a sequence of enzymatic activities that allow bacteria to use ethylbenzene as both a carbon and energy source. Due to its hydrophobic nature, ethylbenzene can enter bacterial cells via passive diffusion across the cell membrane. Once inside, the enzyme ethylbenzene dehydrogenase activates ethylbenzene, converting it to (S)-1-phenylethanol, which is then transformed to acetophenone by (S)-1-phenylethanol dehydrogenase. Acetophenone is further converted to Benzoylacetyl-CoA, which enters the benzoate degradation route, where energy is generated and different compounds, including folate, are synthesised.